Recon3_3 (opencobra/COBRA.papers): Reactions with no subsystem (part 10 of 13)
Organism: Homo sapiens
1592 reactions and 1791 genes.

reaction | equation | compartment | EC | gene rule | PMID
HMR_2903: Carnitine O-Acetyltransferase | L-Carnitine + 13Z,16Z-Docosadienoyl Coenzyme A ⇌ H+ + CoA + 13Z,16Z-Docosadienoylcarnitine | endoplasmic reticulum | 2.3.1.7 | CRAT | -
HMR_2908: Carnitine O-Acetyltransferase | CoA + Tricosanoylcarnitine ⇌ L-Carnitine + Tricosanoyl Coenzyme A | endoplasmic reticulum | 2.3.1.7 | CRAT | -
HMR_2911: Carnitine O-Acetyltransferase | CoA + Tetracosanoylcarnitine ⇌ L-Carnitine + Tetracosanoyl Coenzyme A | endoplasmic reticulum | 2.3.1.7 | CRAT | -
HMR_2914: Carnitine O-Acetyltransferase | L-Carnitine + Cis-15-Tetracosenoyl Coenzyme A ⇌ CoA + 15Z-Tetracosenoylcarnitine | endoplasmic reticulum | 2.3.1.7 | CRAT | -
HMR_2917: Carnitine O-Acetyltransferase | CoA + Hexacosanoylcarnitine ⇌ L-Carnitine + Hexacosanoyl Coenzyme A | endoplasmic reticulum | 2.3.1.7 | CRAT | -
HMR_2920: Carnitine O-Acetyltransferase | CoA + 17Z-Hexacosenoylcarnitine ⇌ L-Carnitine + 17Z-Hexacosenoyl Coenzyme A | endoplasmic reticulum | 2.3.1.7 | CRAT | -
HMR_2923: Carnitine O-Acetyltransferase | L-Carnitine + (9Z,12Z,15Z,18Z,21Z)-Tetracosapentaenoyl Coenzyme A ⇌ CoA + 9Z,12Z,15Z,18Z,21Z-Tetracosapentaenoylcarnitine | endoplasmic reticulum | 2.3.1.7 | CRAT | -
HMR_2926: Carnitine O-Acetyltransferase | L-Carnitine + (9Z,12Z,15Z,18Z)-Tetracosatetraenoyl Coenzyme A ⇌ CoA + 9Z,12Z,15Z,18Z-Tetracosatetraenoylcarnitine | endoplasmic reticulum | 2.3.1.7 | CRAT | -
HMR_2929: Carnitine O-Acetyltransferase | L-Carnitine + Tetracosa-6,9,12,15,18-All-Cis-Pentaenoyl Coenzyme A ⇌ CoA + 6Z,9Z,12Z,15Z,18Z-Tetracosapentaenoylcarnitine | endoplasmic reticulum | 2.3.1.7 | CRAT | -
HMR_2932: Carnitine O-Acetyltransferase | L-Carnitine + Tetracosa-6,9,12,15,18,21-All-Cis-Hexaenoyl Coenzyme A ⇌ CoA + 6Z,9Z,12Z,15Z,18Z,21Z-Tetracosahexaenoylcarnitine | endoplasmic reticulum | 2.3.1.7 | CRAT | -
HMR_2830: Carnitine O-Acetyltransferase | CoA + Elaidic carnitine → L-Carnitine + 9E-Octadecenoic Acid | endoplasmic reticulum | 2.3.1.7 | CRAT | -
HMR_2834: Carnitine O-Acetyltransferase | CoA + 6Z,9Z-Octadecadienoylcarnitine → L-Carnitine + (6Z,9Z)-Octadecadienoyl Coenzyme A | endoplasmic reticulum | 2.3.1.7 | CRAT | -
HMR_3074: Acyl Coenzyme A Oxidase | Oxygen + Stearoyl Coenzyme A (N-C18:0 Coenzyme A) → Hydrogen Peroxide + (2E)-Octadecenoyl Coenzyme A | peroxisome | 1.3.3.6 | ACOX3 or ACOX1 | -
HMR_3118: Acetyl Coenzyme A C-Acyltransferase | CoA + 3-Oxooctadecanoyl Coenzyme A → Acetyl Coenzyme A + Palmitoyl Coenzyme A (N-C16:0 Coenzyme A) | mitochondrion | 2.3.1.16, 1.1.1.211 | HADHA or HADHB or ACAA2 | -
r0309: Trans-Hexadec-2-Enoyl Coenzyme A Reductase | NADP+ + Palmitoyl Coenzyme A (N-C16:0 Coenzyme A) ⇌ H+ + NADPH + Trans-Hexadec-2-Enoyl Coenzyme A | mitochondrion | 1.3.1.38 | PECR or MECR | 12654921
r0716: (S)-3-Hydroxyhexadecanoyl Coenzyme A Hydro-Lyase | H2O + Trans-Hexadec-2-Enoyl Coenzyme A → 3S-Hydroxyhexadecanoyl Coenzyme A | mitochondrion | 4.2.1.17 | HADHA and EHHADH and ECHS1 | 8012501, 8188243
ACADM1 | H2O + NAD+ + CoA + Trans-Hexadec-2-Enoyl Coenzyme A → H+ + NADH + Acetyl Coenzyme A + Myristoyl Coenzyme A | mitochondrion | - | ECHS1 and HADHA and HADHB | -
FAOXC16C14m: Fatty Acid Beta Oxidation (C16->C14), Mitochondrial | H2O + NAD+ + CoA + FAD + Palmitoyl Coenzyme A (N-C16:0 Coenzyme A) → H+ + NADH + Acetyl Coenzyme A + FADH2 + Myristoyl Coenzyme A | mitochondrion | - | ACADVL and HADHA and HADHB | 20195903, 20490924
HMR_3121: Medium-Chain Acyl Coenzyme A Dehydrogenase | FAD + Palmitoyl Coenzyme A (N-C16:0 Coenzyme A) → FADH2 + Trans-Hexadec-2-Enoyl Coenzyme A | mitochondrion | 1.3.8.7, 1.3.8.8, 1.3.8.9, 1.3.99.- | ACADVL or ACADL or ACADM or ACAD9 | 13295225, 1540149
HMR_3288: Dodecenoyl Coenzyme A Isomerase | 2 H+ + FAD + Cis,Cis-3,6-Dodecadienoyl Coenzyme A → FADH2 + Trans,Cis-Lauro-2,6-Dienoyl Coenzyme A | mitochondrion | 5.3.3.8, 5.3.3.- | ECH1 or ECI1 or ECI2 | 10407780
HMR_3316: Dodecenoyl Coenzyme A Isomerase | 2 H+ + Oxygen + Cis,Cis-3,6-Dodecadienoyl Coenzyme A → Hydrogen Peroxide + Trans,Cis-Lauro-2,6-Dienoyl Coenzyme A | peroxisome | 5.3.3.8 | EHHADH or ECI1 or ECI2 | 10407780
HMR_3356: Acyl Coenzyme A Oxidase | Oxygen + 13Z-Eicosenoyl Coenzyme A → Hydrogen Peroxide + Trans,Cis-2,13-Eicosadienoyl Coenzyme A | peroxisome | 1.3.3.6 | ACOX3 or ACOX1 | -
HMR_3357: Enoyl Coenzyme A Hydratase | H2O + Trans,Cis-2,13-Eicosadienoyl Coenzyme A → 3(S)-Hydroxy-13-Cis-Eicosenoyl Coenzyme A | peroxisome | 4.2.1.17 | EHHADH | -
HMR_3358: 3-Hydroxyacyl Coenzyme A Dehydrogenase | NAD+ + 3(S)-Hydroxy-13-Cis-Eicosenoyl Coenzyme A → H+ + NADH + 3-Oxo-13-Cis-Eicosenoyl Coenzyme A | peroxisome | 1.1.1.35, 1.1.1.211 | EHHADH or HSD17B4 | -
HMR_3359: Acetyl Coenzyme A C-Acyltransferase | CoA + 3-Oxo-13-Cis-Eicosenoyl Coenzyme A → Acetyl Coenzyme A + 11Z-Octadecenoyl Coenzyme A | peroxisome | 2.3.1.16 | ACAA1 or MYO5B | -
HMR_3360: Acyl Coenzyme A Oxidase | Oxygen + 11Z-Octadecenoyl Coenzyme A → Hydrogen Peroxide + Trans,Cis-Octadeca-2,11-Dienoyl Coenzyme A | peroxisome | 1.3.3.6 | ACOX3 or ACOX1 | -
HMR_3361: Enoyl Coenzyme A Hydratase | H2O + Trans,Cis-Octadeca-2,11-Dienoyl Coenzyme A → (S)-3-Hydroxy-11-Cis-Octadecenoyl Coenzyme A | peroxisome | 4.2.1.17 | EHHADH | -
HMR_3362: 3-Hydroxyacyl Coenzyme A Dehydrogenase | NAD+ + (S)-3-Hydroxy-11-Cis-Octadecenoyl Coenzyme A → H+ + NADH + 3-Oxo-11-Cis-Octadecenoyl Coenzyme A | peroxisome | 1.1.1.35, 1.1.1.211 | EHHADH or HSD17B4 | -
HMR_3363: Acetyl Coenzyme A C-Acyltransferase | CoA + 3-Oxo-11-Cis-Octadecenoyl Coenzyme A → Acetyl Coenzyme A + Palmitoleyl Coenzyme A | peroxisome | 2.3.1.16 | ACAA1 or MYO5B | -
HMR_4241: Histone-Lysine N-Methyltransferase | S-Adenosyl-L-Homocysteine + Histone N6-Methyl-L-Lysine ⇌ S-Adenosyl-L-Methionine + Histone-L-Lysine | nucleus | 2.1.1.43 | KMT2E or KMT2C or SETD1A or SUV39H1 or DOT1L or KMT2B or EZH2 or EZH1 or NSD2 or KMT5B or ASH1L or KMT2A or KMT5C or SETDB2 or SETD1B or SETDB1 or SETD7 or NSD3 or SUV39H2 or NSD1 or KMT2D or SETMAR or EHMT1 or SETD2 or KMT5A or SMYD3 or EHMT2 | -
HMR_4263: NAD+ Diphosphatase | H2O + NAD+ → 2 H+ + AMP + Nicotinamide Ribotide | cytosol | 3.6.1.22 | NUDT12 | -
NMNATr: Nicotinamide-Nucleotide Adenylyltransferase | H+ + ATP + Nicotinamide Ribotide ⇌ NAD+ + Diphosphate | cytosol | 2.7.4.6 | NMNAT3 or NMNAT2 or NMNAT2 | -
HMR_4270: Acid Phosphatase | H2O + NADP+ → Orthophosphate + NAD+ | cytosol | 3.1.3.2 | ACP3 or ACP5 or ACP4 or ACP1 or PXYLP1 or ACP6 or ACP7 | -
HMR_4318 | ATP + D-Fructose → H+ + ADP + Fructose-3-Phosphate | cytosol | 2.7.1.- | FAM20B or FN3KRP or NOL9 or FN3K or FGGY | -
HMR_4343: Uracil Phosphoribosyltransferase | Uracil + 5-Phospho-Alpha-D-Ribose 1-Diphosphate → Diphosphate + Uridine-5'-Monophosphate | cytosol | 2.4.2.9 | UPRT | -
HMR_4664: Xanthine Phosphoribosyltransferase | Xanthine + 5-Phospho-Alpha-D-Ribose 1-Diphosphate → Diphosphate + Xanthylic Acid | cytosol | 2.4.2.22 | - | -
HMR_4672: DCTP Deaminase | H2O + H+ + Deoxycytidine-5'-Triphosphate → Ammonium + Deoxyuridine-5'-Triphosphate | cytosol | 3.5.4.13 | - | -
HMR_4757: Protoporphyrinogen Oxidase | 3 Oxygen + Protoporphyrinogen Ix → 3 Hydrogen Peroxide + Protoporphyrin | cytosol | 1.3.3.4 | PPOX | -
HMR_4767: Bilirubin-Glucuronoside:Bilirubin-Glucuronoside D-Glucuronosyltransferase | Bis(Beta-Glucosyluronate)Bilirubin + Bilirubin → 2 Mono(Glucosyluronic Acid)Bilirubin | endoplasmic reticulum | 2.4.1.95 | - | -
HMR_4768 | 6 H+ ⇌ Uroporphyrinogen Iii | cytosol | 3.1.1.13 | - | 11281297
RE3053C | Uroporphyrinogen Iii → 6 H+ + Uroporphyrin Iii | cytosol | 1.1.1.1 | - | 11281297
HMR_5233 | HDL-Remnant (High-Density Lipoprotein) → 20 Cholesterol + 75 Sphingomyelin + 2 Apoa1 + 160 Cholesterol Ester + 90 Phosphatidylcholine + 25 Phosphatidylethanolamine + 30 Phosphatidylserine | lysosome | 2.3.1.26 | - | -
r1340: Protein Degradation | 133 H2O + 133 ATP + Apoa1 → 133 Orthophosphate + 23 L-Alanine + 30 L-Glutamate + 11 Glycine + 10 L-Proline + 133 ADP + 12 L-Threonine + 17 L-Arginine + 5 L-Asparagine + 16 L-Aspartate + 19 L-Glutamine + 6 L-Histidine + 41 L-Leucine + 22 L-Lysine + 4 L-Methionine + 8 L-Phenylalanine + 16 L-Serine + 5 L-Tryptophan + 7 L-Tyrosine + 15 L-Valine | lysosome | 2.3.1.85 | - | 17466261
HMR_5254: Phospholipase A2 | H2O + Phosphatidylcholine → 1-Acyl-Sn-Glycero-3-Phosphocholine + Fatty-Acid-Ld-Pc-Pool | lysosome | 3.1.1.4 | PLA2G10 or PLA2G3 or PLA2G4C or PLA2G4A or PLA2G2D or PLA2G12A or PLA2G5 or PLA2G12B or PLA2G2F or PLA2G4D or PLB1 or PLA2G4F or JMJD7-PLA2G4B or PLA2G1B or PLAAT3 or PLA2G6 or PLA2G2C or PLA2G4E or PLA2G2A or PLA2G2E or PLA2G4B | 11275266, 14744027, 7356635
HMR_3537 | 1-Vaccenoyl-Cholesterol, Cholesterol-Ester (18:1, Delta 11) + Cholesterol Ester → 0.138 Cholest-5-En-3Beta-Yl Hexadecanoate + 0.0132 Cholest-5-En-3Beta-Yl Octadecanoate + 0.1958 Cholest-5-En-3B-Yl (9Z-Octadecenoate) + 0.5254 Cholest-5-En-3Beta-Yl (9Z,12Z-Octadecadienoate) + 0.0518 Cholest-5-En-3Beta-Yl (5Z,8Z,11Z,14Z-Eicosatetraenoate) + 0.0001 Cholest-5-En-3Beta-Yl (9Z-Hexadecenoate) + 0.0061 Cholest-5-En-3Beta-Yl (9Z,12Z,15Z-Octadecatrienoate) + 0.0001 Cholesterol-Ester-Gamma-Lin + 0.0001 Cholesterol-Ester-10,13,16,19-Docosa + 0.0001 Cholesterol-Ester-10,13,16-Docosa + 0.0001 Cholest-5-En-3B-Yl (9Z-Heptadecenoate) + 0.0001 Cholesterol-Ester-11,14,17-Eico + 0.0001 Cholest-5-En-3Beta-Yl (11Z,14Z-Eicosadienoate) + 0.0001 Cholesterol-Ester-11-Docose + 0.0001 Cholest-5-En-3Beta-Yl (11Z-Eicosenoate) + 0.0001 Cholesterol-Ester-12,15,18,21-Tetracosa + 0.0001 Cholesterol-Ester-13,16,19-Doco + 0.0001 Cholest-5-En-3Beta-Yl (13Z,16Z-Docosadienoate) + 0.0001 Cholest-5-En-3B-Yl (13Z-Docosenoate) + 0.0001 Cholesterol-Ester-13-Eicose + 0.0001 Cholesterol-Ester-13-Octade + 0.0001 Cholest-5-En-3Beta-Yl (15Z-Tetracosenoate) + 0.0041 Cholest-5-En-3Beta-Yl (4Z,7Z,10Z,13Z,16Z,19Z-Docosahexaenoate) + 0.0001 Cholesterol-Ester-4,7,10,13,16-Docosa + 0.0071 Cholest-5-En-3Beta-Yl (5Z,8Z,11Z,14Z,17Z-Eicosapentaenoate) + 0.0001 Cholesterol-Ester-5,8,11-Eico + 0.0001 Cholesterol-Ester-5-Tetra + 0.0001 Cholesterol-Ester-6,9,12,15,18,21-Tetra + 0.0001 Cholesterol-Ester-6,9,12,15,18-Tetraco + 0.0001 Cholesterol-Ester-6,9,12,15-Octa + 0.0001 Cholesterol-Ester-6,9-Octa + 0.0001 Cholest-5-En-3Beta-Yl (7Z,10Z,13Z,16Z,19Z-Docosapentaenoate) + 0.0001 Cholest-5-En-3Beta-Yl (7Z,10Z,13Z,16Z-Docosatetraenoate) + 0.0406 Cholesterol-Ester-7-Hexa + 0.0001 Cholesterol-Ester-7-Octade + 0.0001 Cholesterol-Ester-7-Tetrade + 0.0001 Cholesterol-Ester-8,11,14,17-Eico + 0.0001 Cholesterol-Ester-8,11-Eico + 0.0001 Cholesterol-Ester-9,12,15,18,21-Tetra + 0.0001 Cholesterol-Ester-9,12,15,18-Tetraco + 0.0001 Cholesterol-Ester-9-Eicose + 0.0001 Cholesterol-Ester-9-Heptade + 0.0001 Cholesterol-Ester-9-Octa + 0.0001 Cholest-5-En-3B-Yl (9Z-Tetradecenoate) + 0.005 Cholest-5-En-3Beta-Yl (8Z,11Z,14Z-Eicosatrienoate) + 0.0001 Cholest-5-En-3Beta-Yl Docosanoate + 0.0001 Cholest-5-En-3Beta-Yl Eicosanoate + 0.0001 Cholesterol-Ester-Heneico + 0.0001 Cholest-5-En-3B-Yl (Heptadecanoate) + 0.0001 Cholesterol-Ester-Hexacosa + 0.0001 Cholesterol-Ester-Hexecose + 0.0001 Cholest-5-En-3Beta-Yl Dodecanoate + 0.0081 Cholest-5-En-3Beta-Yl Tetradecanoate + 0.0001 Cholest-5-En-3Beta-Yl Nonadecanoate + 0.0001 Cholest-5-En-3B-Yl (Pentadecanoate) + 0.0001 Cholesterol-Ester-Tetraco + 0.0001 Cholesterol-Ester-Trico + 0.0001 Cholesterol-Ester-Tridec | lysosome | 2.3.1.16, 1.1.1.211 | - | -
r1173: Sterol Esterase | H2O + Cholest-5-En-3Beta-Yl Hexadecanoate → H+ + Cholesterol + Hexadecanoate (N-C16:0) | lysosome | 3.1.1.13 | LIPA or CEL | 11230747, 8112342
MAR10037 | Cholesterol Ester ⇌ 0.222 Cholest-5-En-3Beta-Yl Hexadecanoate + 0.1498 Cholest-5-En-3Beta-Yl Octadecanoate + 0.1545 Cholest-5-En-3B-Yl (9Z-Octadecenoate) + 0.1915 Cholest-5-En-3Beta-Yl (9Z,12Z-Octadecadienoate) + 0.1083 Cholest-5-En-3Beta-Yl (5Z,8Z,11Z,14Z-Eicosatetraenoate) + 0.0219 Cholest-5-En-3Beta-Yl (9Z-Hexadecenoate) + 0.0084 Cholest-5-En-3Beta-Yl (9Z,12Z,15Z-Octadecatrienoate) + 0.0029 Cholesterol-Ester-Gamma-Lin + 0.0004 Cholesterol-Ester-10,13,16,19-Docosa + 0.0004 Cholesterol-Ester-10,13,16-Docosa + 0.0004 Cholest-5-En-3B-Yl (9Z-Heptadecenoate) + 0.0004 Cholesterol-Ester-11,14,17-Eico + 0.0004 Cholest-5-En-3Beta-Yl (11Z,14Z-Eicosadienoate) + 0.0004 Cholesterol-Ester-11-Docose + 0.0004 Cholest-5-En-3Beta-Yl (11Z-Eicosenoate) + 0.0004 Cholesterol-Ester-12,15,18,21-Tetracosa + 0.0004 Cholesterol-Ester-13,16,19-Doco + 0.0004 Cholest-5-En-3Beta-Yl (13Z,16Z-Docosadienoate) + 0.0004 Cholest-5-En-3B-Yl (13Z-Docosenoate) + 0.0004 Cholesterol-Ester-13-Eicose + 0.0004 Cholesterol-Ester-13-Octade + 0.0004 Cholest-5-En-3Beta-Yl (15Z-Tetracosenoate) + 0.0278 Cholest-5-En-3Beta-Yl (4Z,7Z,10Z,13Z,16Z,19Z-Docosahexaenoate) + 0.0038 Cholesterol-Ester-4,7,10,13,16-Docosa + 0.0116 Cholest-5-En-3Beta-Yl (5Z,8Z,11Z,14Z,17Z-Eicosapentaenoate) + 0.0004 Cholesterol-Ester-5,8,11-Eico + 0.0004 Cholesterol-Ester-5-Tetra + 0.0004 Cholesterol-Ester-6,9,12,15,18,21-Tetra + 0.0004 Cholesterol-Ester-6,9,12,15,18-Tetraco + 0.0025 Cholesterol-Ester-6,9,12,15-Octa + 0.0004 Cholesterol-Ester-6,9-Octa + 0.0059 Cholest-5-En-3Beta-Yl (7Z,10Z,13Z,16Z,19Z-Docosapentaenoate) + 0.0014 Cholest-5-En-3Beta-Yl (7Z,10Z,13Z,16Z-Docosatetraenoate) + 0.0004 Cholesterol-Ester-7-Hexa + 0.0004 Cholesterol-Ester-7-Octade + 0.0004 Cholesterol-Ester-7-Tetrade + 0.0115 Cholesterol-Ester-8,11,14,17-Eico + 0.0004 Cholesterol-Ester-8,11-Eico + 0.0004 Cholesterol-Ester-9,12,15,18,21-Tetra + 0.0004 Cholesterol-Ester-9,12,15,18-Tetraco + 0.0004 Cholesterol-Ester-9-Eicose + 0.0004 Cholesterol-Ester-9-Heptade + 0.0004 Cholesterol-Ester-9-Octa + 0.0004 Cholest-5-En-3B-Yl (9Z-Tetradecenoate) + 0.0215 Cholest-5-En-3Beta-Yl (8Z,11Z,14Z-Eicosatrienoate) + 0.0004 Cholest-5-En-3Beta-Yl Docosanoate + 0.0004 Cholest-5-En-3Beta-Yl Eicosanoate + 0.0004 Cholesterol-Ester-Heneico + 0.0004 Cholest-5-En-3B-Yl (Heptadecanoate) + 0.0004 Cholesterol-Ester-Hexacosa + 0.0004 Cholesterol-Ester-Hexecose + 0.0004 Cholest-5-En-3Beta-Yl Dodecanoate + 0.0133 Cholest-5-En-3Beta-Yl Tetradecanoate + 0.0004 Cholest-5-En-3Beta-Yl Nonadecanoate + 0.0004 Cholest-5-En-3B-Yl (Pentadecanoate) + 0.0004 Cholesterol-Ester-Tetraco + 0.0004 Cholesterol-Ester-Trico + 0.0004 Cholesterol-Ester-Tridec + 0.025 Cholesterol-Ester-Cis-Vac | lysosome | - | - | -
HMR_3547: Steryl-Ester Acylhydrolase | H2O + Cholest-5-En-3Beta-Yl (9Z-Hexadecenoate) → H+ + Cholesterol + Hexadecenoate (N-C16:1) | lysosome | 3.1.1.13 | LIPA or CEL | -
r1176: Sterol Esterase | H2O + Cholest-5-En-3Beta-Yl Octadecanoate → H+ + Cholesterol + Octadecanoate (N-C18:0) | lysosome | 3.1.1.13 | LIPA or CEL | 11230747, 8112342
r1178: Sterol Esterase | H2O + Cholest-5-En-3B-Yl (9Z-Octadecenoate) → H+ + Cholesterol + Octadecenoate (N-C18:1) | lysosome | 3.1.1.13 | LIPA or CEL | 11230747, 8112342
r1180: Sterol Esterase | H2O + Cholest-5-En-3Beta-Yl (9Z,12Z-Octadecadienoate) → H+ + Cholesterol + Linoleate | lysosome | 3.1.1.13 | LIPA or CEL | 11230747, 8112342
HMR_3574: Steryl-Ester Acylhydrolase | H2O + Cholest-5-En-3Beta-Yl (9Z,12Z,15Z-Octadecatrienoate) → H+ + Cholesterol + Alpha-Linolenate | lysosome | 3.1.1.13 | LIPA or CEL | -
HMR_3587: Steryl-Ester Acylhydrolase | H2O + Cholesterol-Ester-Gamma-Lin → H+ + Cholesterol + Gamma-Linolenate | lysosome | 3.1.1.13 | LIPA or CEL | -
r1184: Sterol Esterase | H2O + Cholest-5-En-3Beta-Yl (5Z,8Z,11Z,14Z-Eicosatetraenoate) → H+ + Cholesterol + Arachidonate | lysosome | 3.1.1.13 | LIPA or CEL | 11230747, 8112342
HMR_3584: Steryl-Ester Acylhydrolase | H2O + Cholesterol-Ester-10,13,16,19-Docosa → H+ + Cholesterol + 10Z,13Z,16Z,19Z-Docosatetraenoic Acid | lysosome | 3.1.1.13 | LIPA or CEL | -
HMR_3596: Steryl-Ester Acylhydrolase | H2O + Cholesterol-Ester-10,13,16-Docosa → H+ + Cholesterol + 10Z,13Z,16Z-Docosatriynoic Acid | lysosome | 3.1.1.13 | LIPA or CEL | -
HMR_3549: Steryl-Ester Acylhydrolase | H2O + Cholest-5-En-3B-Yl (9Z-Heptadecenoate) → H+ + Cholesterol + 10Z-Heptadecenoic Acid | lysosome | 3.1.1.13 | LIPA or CEL | -
HMR_3582: Steryl-Ester Acylhydrolase | H2O + Cholesterol-Ester-11,14,17-Eico → H+ + Cholesterol + 11Z,14Z,17Z-Eicosatrienoic Acid | lysosome | 3.1.1.13 | LIPA or CEL | -
HMR_3594: Steryl-Ester Acylhydrolase | H2O + Cholest-5-En-3Beta-Yl (11Z,14Z-Eicosadienoate) → H+ + Cholesterol + 11Z,14Z-Eicosadienoic Acid | lysosome | 3.1.1.13 | LIPA or CEL | -
HMR_3568: Steryl-Ester Acylhydrolase | H2O + Cholesterol-Ester-11-Docose → H+ + Cholesterol + 11Z-Docosenoic Acid | lysosome | 3.1.1.13 | LIPA or CEL | -
HMR_3561: Steryl-Ester Acylhydrolase | H2O + Cholest-5-En-3Beta-Yl (11Z-Eicosenoate) → H+ + Cholesterol + 11-Cis-Eicosenoate | lysosome | 3.1.1.13 | LIPA or CEL | -
HMR_3585: Steryl-Ester Acylhydrolase | H2O + Cholesterol-Ester-12,15,18,21-Tetracosa → H+ + Cholesterol + 12Z,15Z,18Z,21Z-Tetracosatetraenoic Acid | lysosome | 3.1.1.13 | LIPA or CEL | -
HMR_3583: Steryl-Ester Acylhydrolase | H2O + Cholesterol-Ester-13,16,19-Doco → H+ + Cholesterol + 13Z,16Z,19Z-Docosatrienoic Acid | lysosome | 3.1.1.13 | LIPA or CEL | -
HMR_3595: Steryl-Ester Acylhydrolase | H2O + Cholest-5-En-3Beta-Yl (13Z,16Z-Docosadienoate) → H+ + Cholesterol + 13Z,16Z-Docosadienoic Acid | lysosome | 3.1.1.13 | LIPA or CEL | -
HMR_3567: Steryl-Ester Acylhydrolase | H2O + Cholest-5-En-3B-Yl (13Z-Docosenoate) → H+ + Cholesterol + 13-Docosenoate | lysosome | 3.1.1.13 | LIPA or CEL | -
HMR_3560: Steryl-Ester Acylhydrolase | H2O + Cholesterol-Ester-13-Eicose → H+ + Cholesterol + 13Z-Eicosenoic Acid | lysosome | 3.1.1.13 | LIPA or CEL | -
HMR_3553: Steryl-Ester Acylhydrolase | H2O + Cholesterol-Ester-13-Octade → H+ + Cholesterol + 13Z-Octadecenoic Acid | lysosome | 3.1.1.13 | LIPA or CEL | -
HMR_3571: Steryl-Ester Acylhydrolase | H2O + Cholest-5-En-3Beta-Yl (15Z-Tetracosenoate) → H+ + Cholesterol + Nervonic Acid | lysosome | 3.1.1.13 | LIPA or CEL | -
HMR_3581: Steryl-Ester Acylhydrolase | H2O + Cholest-5-En-3Beta-Yl (4Z,7Z,10Z,13Z,16Z,19Z-Docosahexaenoate) → H+ + Cholesterol + Cervonic Acid, C22:6 N-3 | lysosome | 3.1.1.13 | LIPA or CEL | -
HMR_3593: Steryl-Ester Acylhydrolase | H2O + Cholesterol-Ester-4,7,10,13,16-Docosa → H+ + Cholesterol + (4Z,7Z,10Z,13Z,16Z)-Docosa-4,7,10,13,16-Pentaenoic Acid | lysosome | 3.1.1.13 | LIPA or CEL | -
HMR_3577: Steryl-Ester Acylhydrolase | H2O + Cholest-5-En-3Beta-Yl (5Z,8Z,11Z,14Z,17Z-Eicosapentaenoate) → H+ + Cholesterol + Timnodonic Acid C20:5, N-3 | lysosome | 3.1.1.13 | LIPA or CEL | -
HMR_3564: Steryl-Ester Acylhydrolase | H2O + Cholesterol-Ester-5,8,11-Eico → Cholesterol + 5Z,8Z,11Z-Eicosatrienoic Acid | lysosome | 3.1.1.13 | LIPA or CEL | -
HMR_3543: Steryl-Ester Acylhydrolase | H2O + Cholesterol-Ester-5-Tetra → H+ + Cholesterol + 5Z-Tetradecenoic Acid | lysosome | 3.1.1.13 | LIPA or CEL | -
HMR_3580: Steryl-Ester Acylhydrolase | H2O + Cholesterol-Ester-6,9,12,15,18,21-Tetra → H+ + Cholesterol + 6Z,9Z,12Z,15Z,18Z,21Z-Tetracosahexaenoic Acid | lysosome | 3.1.1.13 | LIPA or CEL | -
HMR_3592: Steryl-Ester Acylhydrolase | H2O + Cholesterol-Ester-6,9,12,15,18-Tetraco → H+ + Cholesterol + 6Z,9Z,12Z,15Z,18Z-Tetracosapentaenoic Acid | lysosome | 3.1.1.13 | LIPA or CEL | -
HMR_3575: Steryl-Ester Acylhydrolase | H2O + Cholesterol-Ester-6,9,12,15-Octa → H+ + Cholesterol + Stearidonic Acid C18:4, N-3 | lysosome | 3.1.1.13 | LIPA or CEL | -
HMR_3557: Steryl-Ester Acylhydrolase | H2O + Cholesterol-Ester-6,9-Octa → H+ + Cholesterol + Linoelaidic Acid (All Trans C18:2) | lysosome | 3.1.1.13 | LIPA or CEL | -
HMR_3578: Steryl-Ester Acylhydrolase | H2O + Cholest-5-En-3Beta-Yl (7Z,10Z,13Z,16Z,19Z-Docosapentaenoate) → H+ + Cholesterol + Docosapentaenoic Acid | lysosome | 3.1.1.13 | LIPA or CEL | -
HMR_3590: Steryl-Ester Acylhydrolase | H2O + Cholest-5-En-3Beta-Yl (7Z,10Z,13Z,16Z-Docosatetraenoate) → H+ + Cholesterol + Adrenic Acid | lysosome | 3.1.1.13 | LIPA or CEL | -
HMR_3546: Steryl-Ester Acylhydrolase | H2O + Cholesterol-Ester-7-Hexa → H+ + Cholesterol + 7Z-Hexadecenoic Acid | lysosome | 3.1.1.13 | LIPA or CEL | -
HMR_3556: Steryl-Ester Acylhydrolase | H2O + Cholesterol-Ester-7-Octade → H+ + Cholesterol + 7Z-Octadecenoic Acid | lysosome | 3.1.1.13 | LIPA or CEL | -
HMR_3542: Steryl-Ester Acylhydrolase | H2O + Cholesterol-Ester-7-Tetrade → H+ + Cholesterol + 7Z-Tetradecenoic Acid | lysosome | 3.1.1.13 | LIPA or CEL | -
HMR_3576: Steryl-Ester Acylhydrolase | H2O + Cholesterol-Ester-8,11,14,17-Eico → H+ + Cholesterol + Omega-3-Arachidonic Acid | lysosome | 3.1.1.13 | LIPA or CEL | -
HMR_3563: Steryl-Ester Acylhydrolase | H2O + Cholesterol-Ester-8,11-Eico → H+ + Cholesterol + 8Z,11Z-Eicosadienoic Acid | lysosome | 3.1.1.13 | LIPA or CEL | -
HMR_3579: Steryl-Ester Acylhydrolase | H2O + Cholesterol-Ester-9,12,15,18,21-Tetra → H+ + Cholesterol + 9Z,12Z,15Z,18Z,21Z-Tetracosapentaenoic Acid | lysosome | 3.1.1.13 | LIPA or CEL | -
HMR_3591: Steryl-Ester Acylhydrolase | H2O + Cholesterol-Ester-9,12,15,18-Tetraco → H+ + Cholesterol + 9Z,12Z,15Z,18Z-Tetracosatetraenoic Acid | lysosome | 3.1.1.13 | LIPA or CEL | -
HMR_3562: Steryl-Ester Acylhydrolase | H2O + Cholesterol-Ester-9-Eicose → H+ + Cholesterol + 9Z-Eicosenoic Acid | lysosome | 3.1.1.13 | LIPA or CEL | -
HMR_3550: Steryl-Ester Acylhydrolase | H2O + Cholesterol-Ester-9-Heptade → H+ + Cholesterol + 9Z-Heptadecenoic Acid | lysosome | 3.1.1.13 | LIPA or CEL | -
HMR_3555: Steryl-Ester Acylhydrolase | H2O + Cholesterol-Ester-9-Octa → H+ + Cholesterol + (9E)-Octadecenoic Acid | lysosome | 3.1.1.13 | LIPA or CEL | -
HMR_3541: Steryl-Ester Acylhydrolase | H2O + Cholest-5-En-3B-Yl (9Z-Tetradecenoate) → H+ + Cholesterol + 9E-Tetradecenoic Acid (N-C14:1) | lysosome | 3.1.1.13 | LIPA or CEL | -
MAR03554 | H2O + Cholesterol-Ester-Cis-Vac → H+ + Cholesterol + Vaccenic Acid | lysosome | - | LIPA or CEL | -
HMR_3588: Steryl-Ester Acylhydrolase | H2O + Cholest-5-En-3Beta-Yl (8Z,11Z,14Z-Eicosatrienoate) → H+ + Cholesterol + Dihomo-Gamma-Linolenate | lysosome | 3.1.1.13 | LIPA or CEL | -
HMR_3566: Steryl-Ester Acylhydrolase | H2O + Cholest-5-En-3Beta-Yl Docosanoate → H+ + Cholesterol + Docosanoic Acid | lysosome | 3.1.1.13 | LIPA or CEL | -
HMR_3559: Steryl-Ester Acylhydrolase | H2O + Cholest-5-En-3Beta-Yl Eicosanoate → H+ + Cholesterol + Arachidic Acid | lysosome | 3.1.1.13 | LIPA or CEL | -
HMR_3565: Steryl-Ester Acylhydrolase | H2O + Cholesterol-Ester-Heneico → H+ + Cholesterol + Heneicosanoic Acid | lysosome | 3.1.1.13 | LIPA or CEL | -
HMR_3548: Steryl-Ester Acylhydrolase | H2O + Cholest-5-En-3B-Yl (Heptadecanoate) → H+ + Cholesterol + Margaric Acid | lysosome | 3.1.1.13 | LIPA or CEL | -
HMR_3572: Steryl-Ester Acylhydrolase | H2O + Cholesterol-Ester-Hexacosa → H+ + Cholesterol + Cerotic Acid | lysosome | 3.1.1.13 | LIPA or CEL | -
HMR_5238 | LDL-Remnant (Low-Density Lipoprotein) → 680 Cholesterol + 160 Sphingomyelin + ApoB100 + 1515 Cholesterol Ester + 110 Cytidine-5'-Diphosphate-Diacylglycerol + 425 Phosphatidylcholine + 30 Phosphatidylethanolamine + 25 1-Acyl-Sn-Glycero-3-Phosphocholine | lysosome | 3.1.1.13 | - | -
r1342: Protein Degradation | 2280 H2O + 2280 ATP + ApoB100 → 2280 Orthophosphate + 275 L-Alanine + 298 L-Glutamate + 207 Glycine + 171 L-Proline + 285 L-Isoleucine + 2280 ADP + 300 L-Threonine + 150 L-Arginine + 247 L-Asparagine + 233 L-Aspartate + 25 L-Cysteine + 230 L-Glutamine + 115 L-Histidine + 533 L-Leucine + 357 L-Lysine + 79 L-Methionine + 224 L-Phenylalanine + 392 L-Serine + 37 L-Tryptophan + 151 L-Tyrosine + 252 L-Valine | lysosome | 2.3.1.85 | - | 17466261
HMR_5243 | VLDL-Remnant (Very Low-Density Lipoprotein) → 500 Cholesterol + 755 Sphingomyelin + ApoB100 + 7 ApoE + 1645 Cholesterol Ester + 2165 Phosphatidylcholine + 185 Phosphatidylethanolamine + 165 1-Acyl-Sn-Glycero-3-Phosphocholine + 1-Phosphatidyl-1D-Myo-Inositol | lysosome | 3.1.1.13 | - | -
r1347: Protein Degradation | 158 H2O + 158 ATP + ApoE → 158 Orthophosphate + 39 L-Alanine + 40 L-Glutamate + 18 Glycine + 8 L-Proline + 2 L-Isoleucine + 158 ADP + 12 L-Threonine + 34 L-Arginine + L-Asparagine + 11 L-Aspartate + 2 L-Cysteine + 32 L-Glutamine + 2 L-Histidine + 41 L-Leucine + 13 L-Lysine + 8 L-Methionine + 4 L-Phenylalanine + 14 L-Serine + 8 L-Tryptophan + 4 L-Tyrosine + 24 L-Valine | lysosome | - | - | 17466261
HMR_5247 | Chylomicron-Remnant [lysosome] → 2 Cholesterol [lysosome] + Sphingomyelin [cytosol] + ApoE [lysosome] + 3 Cholesterol Ester [lysosome] + Phosphatidylcholine [lysosome] + Phosphatidylethanolamine [lysosome] + Phosphatidylserine [lysosome] + 1-Acyl-Sn-Glycero-3-Phosphocholine [lysosome] + 1-Phosphatidyl-1D-Myo-Inositol [lysosome] + 90 Triacylglycerol-Ld-Pool [lysosome] + ApoB48 [lysosome] | several | 3.1.1.13 | - | -
HMR_5290 | 2281 H2O + 2281 ATP + ApoB48 → 2281 Orthophosphate + 276 L-Alanine + 297 L-Glutamate + 207 Glycine + 171 L-Proline + 287 L-Isoleucine + 2281 ADP + 299 L-Threonine + 150 L-Arginine + 245 L-Asparagine + 234 L-Aspartate + 24 L-Cysteine + 231 L-Glutamine + 114 L-Histidine + 536 L-Leucine + 356 L-Lysine + 79 L-Methionine + 224 L-Phenylalanine + 393 L-Serine + 37 L-Tryptophan + 153 L-Tyrosine + 250 L-Valine | lysosome | 3.1.1.13 | CTSA or CTSG or LGMN or CTSZ or CTSH or CTSC or CTSD or NAPSA or CTSL or CTSV or CTSK or CTSS or CTSB or TPP1 or CTSW or CTSF or CTSE or CTSO | -
HMR_5285 | 142 H2O + 142 ATP + Star → 142 Orthophosphate + 21 L-Alanine + 22 L-Glutamate + 21 Glycine + 12 L-Proline + 10 L-Isoleucine + 142 ADP + 12 L-Threonine + 20 L-Arginine + 11 L-Asparagine + 10 L-Aspartate + 5 L-Cysteine + 17 L-Glutamine + 6 L-Histidine + 31 L-Leucine + 19 L-Lysine + 12 L-Methionine + 6 L-Phenylalanine + 20 L-Serine + 5 L-Tryptophan + 4 L-Tyrosine + 21 L-Valine | lysosome | 3.1.1.13 | CTSA or CTSG or LGMN or CTSZ or CTSH or CTSC or CTSD or NAPSA or CTSL or CTSV or CTSK or CTSS or CTSB or TPP1 or CTSW or CTSF or CTSE or CTSO | -
HMR_5286 | 96 H2O + 96 ATP + Gm2A → 96 Orthophosphate + 10 L-Alanine + 11 L-Glutamate + 13 Glycine + 19 L-Proline + 12 L-Isoleucine + 96 ADP + 10 L-Threonine + 4 L-Arginine + 3 L-Asparagine + 9 L-Aspartate + 8 L-Cysteine + 4 L-Glutamine + 3 L-Histidine + 28 L-Leucine + 11 L-Lysine + 4 L-Methionine + 5 L-Phenylalanine + 20 L-Serine + 3 L-Tryptophan + 4 L-Tyrosine + 12 L-Valine | lysosome | 3.1.1.13 | CTSA or CTSG or LGMN or CTSZ or CTSH or CTSC or CTSD or NAPSA or CTSL or CTSV or CTSK or CTSS or CTSB or TPP1 or CTSW or CTSF or CTSE or CTSO | -
HMR_5287 | 162 H2O + 162 ATP + Apocytochrome-C → 162 Orthophosphate + 38 L-Alanine + 15 L-Glutamate + 28 Glycine + 26 L-Proline + 6 L-Isoleucine + 162 ADP + 10 L-Threonine + 23 L-Arginine + 5 L-Asparagine + 14 L-Aspartate + 6 L-Cysteine + 7 L-Glutamine + 10 L-Histidine + 37 L-Leucine + 14 L-Lysine + 14 L-Methionine + 10 L-Phenylalanine + 25 L-Serine + 3 L-Tryptophan + 14 L-Tyrosine + 20 L-Valine | lysosome | 3.1.1.13 | CTSA or CTSG or LGMN or CTSZ or CTSH or CTSC or CTSD or NAPSA or CTSL or CTSV or CTSK or CTSS or CTSB or TPP1 or CTSW or CTSF or CTSE or CTSO | -
HMR_5289 | 234 H2O + 234 ATP + PPARA (EnsG00000186951) → 234 Orthophosphate + 31 L-Alanine + 34 L-Glutamate + 28 Glycine + 20 L-Proline + 29 L-Isoleucine + 234 ADP + 18 L-Threonine + 19 L-Arginine + 19 L-Asparagine + 27 L-Aspartate + 19 L-Cysteine + 16 L-Glutamine + 13 L-Histidine + 47 L-Leucine + 33 L-Lysine + 15 L-Methionine + 22 L-Phenylalanine + 37 L-Serine + 14 L-Tyrosine + 27 L-Valine | lysosome | 3.1.1.13 | CTSA or CTSG or LGMN or CTSZ or CTSH or CTSC or CTSD or NAPSA or CTSL or CTSV or CTSK or CTSS or CTSB or TPP1 or CTSW or CTSF or CTSE or CTSO | -
HMR_5291 | 237 H2O + 237 ATP + LPL → 237 Orthophosphate + 34 L-Alanine + 31 L-Glutamate + 32 Glycine + 20 L-Proline + 25 L-Isoleucine + 237 ADP + 25 L-Threonine + 22 L-Arginine + 20 L-Asparagine + 22 L-Aspartate + 10 L-Cysteine + 13 L-Glutamine + 16 L-Histidine + 38 L-Leucine + 35 L-Lysine + 7 L-Methionine + 21 L-Phenylalanine + 43 L-Serine + 9 L-Tryptophan + 17 L-Tyrosine + 35 L-Valine | lysosome | 3.1.1.13 | - | -
HMR_5409: HMR 5409 | Carbonic Acid → H+ + Bicarbonate | extracellular space | 3.1.1.13 | - | -
r1418: Carbonic Acid Hydro-Lyase | H+ + Bicarbonate ⇌ H2O + CO2 | extracellular space | 4.2.1.1 | CA12 or CA2 or CA9 or CA14 or CA6 or CA1 or CA4 or CA7 or CA8 or CA13 | 10938543, 11493685, 12713833, 12747791, 14640555, 17259996, 17504134, 17826101, 7011879, 7672338
HMR_6432: 3-Hydroxyacyl Coenzyme A Dehydrogenase | H2O + Oxygen + 3 H+ + NAD+ + CoA + ATP + 13'-Carboxy-Alpha-Tocotrienol → NADH + Propanoyl Coenzyme A + AMP + Diphosphate + Hydrogen Peroxide + 11-Carboxy-Alpha-Tocotrienol | mitochondrion | 1.1.1.35, 1.3.3.6, 2.3.1.154, 2.3.1.16, 3.1.2.2, 4.2.1.17, 5.1.99.4, 6.2.1.- | ACAA1 or HSD17B10 or HADHA or ACOX3 or ACOT7 or ACOT8 or ACOT2 or ECHS1 or SLC27A1 or HSD17B4 or BAAT or HADHB or HADH or SLC27A2 or SLC27A3 or AASDH or ACOX1 or ACSF2 or SLC27A4 or ACAA2 or ACSF3 or ACOT4 or ACOT1 or AMACR or LOC344967 | -
HMR_6433: 3-Hydroxyacyl Coenzyme A Dehydrogenase | H2O + Oxygen + H+ + NAD+ + CoA + ATP + 11-Carboxy-Alpha-Tocotrienol → NADH + Acetyl Coenzyme A + AMP + Diphosphate + Hydrogen Peroxide + 9-Carboxy-Alpha-Tocotrienol + Hydroxide Ion | mitochondrion | 1.1.1.35, 1.3.1.34, 1.3.3.6, 2.3.1.16, 3.1.2.2, 3.1.2.27, 4.2.1.17, 5.1.99.4, 5.3.3.8, 6.2.1.- | ACAA1 or HSD17B10 or HADHA or ACOX3 or ACOT7 or ACOT8 or DECR1 or ACOT2 or ECHS1 or SLC27A1 or HSD17B4 or BAAT or HADHB or HADH or SLC27A2 or SLC27A3 or AASDH or ACOX1 or ACSF2 or SLC27A4 or ACAA2 or ECI1 or ACSF3 or ACOT4 or ACOT1 or ECI2 or AMACR or DECR2 or LOC344967 | -
HMR_6434 | H2O + Oxygen + 3 H+ + NAD+ + CoA + ATP + 9-Carboxy-Alpha-Tocotrienol → NADH + Propanoyl Coenzyme A + AMP + Diphosphate + Hydrogen Peroxide + 7-Carboxy-Alpha-Tocotrienol | mitochondrion | - | - | -
HMR_6435: 3-Hydroxyacyl Coenzyme A Dehydrogenase | H2O + Oxygen + 3 H+ + NAD+ + CoA + ATP + 7-Carboxy-Alpha-Tocotrienol → NADH + Acetyl Coenzyme A + AMP + Diphosphate + Hydrogen Peroxide + 5-Carboxy-Alpha-Chromanol | mitochondrion | 1.1.1.35, 1.3.1.34, 1.3.3.6, 2.3.1.16, 3.1.2.2, 3.1.2.27, 4.2.1.17, 5.1.99.4, 5.3.3.8, 6.2.1.- | ACAA1 or HSD17B10 or HADHA or ACOX3 or ACOT7 or ACOT8 or DECR1 or ACOT2 or ECHS1 or SLC27A1 or HSD17B4 or BAAT or HADHB or HADH or SLC27A2 or SLC27A3 or AASDH or ACOX1 or ACSF2 or SLC27A4 or ACAA2 or ECI1 or ACSF3 or ACOT4 or ACOT1 or ECI2 or AMACR or DECR2 or LOC344967 | -
HMR_6436: 3-Hydroxyacyl Coenzyme A Dehydrogenase | H2O + Oxygen + H+ + NAD+ + CoA + ATP + 5-Carboxy-Alpha-Chromanol → NADH + Propanoyl Coenzyme A + AMP + Diphosphate + Hydrogen Peroxide + 3'-Carboxy-Alpha-Chromanol + Hydroxide Ion | mitochondrion | 1.1.1.35, 1.3.3.6, 2.3.1.154, 2.3.1.16, 3.1.2.2, 4.2.1.17, 5.1.99.4, 6.2.1.- | ACAA1 or HSD17B10 or HADHA or ACOX3 or ACOT7 or ACOT8 or ACOT2 or ECHS1 or SLC27A1 or HSD17B4 or BAAT or HADHB or HADH or SLC27A2 or SLC27A3 or AASDH or ACOX1 or ACSF2 or SLC27A4 or ACAA2 or ACSF3 or ACOT4 or ACOT1 or AMACR or LOC344967 | -
HMR_6441: Leukotriene-B4 20-Monooxygenase | Oxygen + H+ + NADPH + Gama-Tocotrienol → H2O + NADP+ + 13-Hydroxy-Gama-Tocotrienol | cytosol | 1.14.13.30 | CYP4F11 or CYP4F22 or CYP4F2 or CYP4F8 or CYP4F3 | 11997390, 10191290, 12368403
HMR_6442: Leukotriene-B4 20-Monooxygenase | Oxygen + H+ + NADPH + Gama-Tocotrienol → H2O + NADP+ + 13-Hydroxy-Gama-Tocotrienol | endoplasmic reticulum | 1.14.13.30 | CYP4F11 or CYP4F22 or CYP4F2 or CYP4F8 or CYP4F3 | 11997390, 10191290, 12368403
HMR_6447 | H2O + Oxygen + 3 H+ + NAD+ + CoA + ATP + 13'-Carboxy-Gama-Tocotrienol → NADH + Propanoyl Coenzyme A + AMP + Diphosphate + Hydrogen Peroxide + 11-Carboxy-Gamma-Tocotrienol | mitochondrion | 2.6.1.13 | - | -
MAR06448 | 2 H2O + Oxygen + NAD+ + CoA + ATP + 11-Carboxy-Gamma-Tocotrienol → 2 H+ + NADH + Acetyl Coenzyme A + AMP + Diphosphate + Hydrogen Peroxide + 9-Carboxy-Gamma-Tocotrienol | mitochondrion | - | ACAA1 or HSD17B10 or HADHA or ACOX3 or ACOT7 or ACOT8 or DECR1 or ACOT2 or ECHS1 or SLC27A1 or HSD17B4 or BAAT or HADHB or HADH or SLC27A2 or SLC27A3 or AASDH or ACOX1 or ACSF2 or SLC27A4 or ACAA2 or ECI1 or ACSF3 or ACOT4 or ACOT1 or ECI2 or AMACR or DECR2 | -
HMR_6450: 3-Hydroxyacyl Coenzyme A Dehydrogenase | H2O + Oxygen + 3 H+ + NAD+ + CoA + ATP + 9-Carboxy-Gamma-Tocotrienol → NADH + Propanoyl Coenzyme A + AMP + Diphosphate + Hydrogen Peroxide + 7-Carboxy-Gamma-Tocotrienol | mitochondrion | 1.1.1.35, 1.3.3.6, 2.3.1.154, 2.3.1.16, 3.1.2.2, 4.2.1.17, 5.1.99.4, 6.2.1.- | ACAA1 or HSD17B10 or HADHA or ACOX3 or ACOT7 or ACOT8 or ACOT2 or ECHS1 or SLC27A1 or HSD17B4 or BAAT or HADHB or HADH or SLC27A2 or SLC27A3 or AASDH or ACOX1 or ACSF2 or SLC27A4 or ACAA2 or ACSF3 or ACOT4 or ACOT1 or AMACR or LOC344967 | -
HMR_6451: 3-Hydroxyacyl Coenzyme A Dehydrogenase | H2O + Oxygen + 3 H+ + NAD+ + CoA + ATP + 7-Carboxy-Gamma-Tocotrienol → NADH + Acetyl Coenzyme A + AMP + Diphosphate + Hydrogen Peroxide + 5-Carboxy-Gamma-Chromanol | mitochondrion | 1.1.1.35, 1.3.1.34, 1.3.3.6, 2.3.1.16, 3.1.2.2, 3.1.2.27, 4.2.1.17, 5.1.99.4, 5.3.3.8, 6.2.1.- | ACAA1 or HSD17B10 or HADHA or ACOX3 or ACOT7 or ACOT8 or DECR1 or ACOT2 or ECHS1 or SLC27A1 or HSD17B4 or BAAT or HADHB or HADH or SLC27A2 or SLC27A3 or AASDH or ACOX1 or ACSF2 or SLC27A4 or ACAA2 or ECI1 or ACSF3 or ACOT4 or ACOT1 or ECI2 or AMACR or DECR2 or LOC344967 | -
HMR_6453: 3-Hydroxyacyl Coenzyme A Dehydrogenase | H2O + Oxygen + H+ + NAD+ + CoA + ATP + 5-Carboxy-Gamma-Chromanol → NADH + Propanoyl Coenzyme A + AMP + Diphosphate + Hydrogen Peroxide + Gama-Carboxyethyl-Hydroxychroman + Hydroxide Ion | mitochondrion | 1.1.1.35, 1.3.3.6, 2.3.1.154, 2.3.1.16, 3.1.2.2, 4.2.1.17, 5.1.99.4, 6.2.1.- | ACAA1 or HSD17B10 or HADHA or ACOX3 or ACOT7 or ACOT8 or ACOT2 or ECHS1 or SLC27A1 or HSD17B4 or BAAT or HADHB or HADH or SLC27A2 or SLC27A3 or AASDH or ACOX1 or ACSF2 or SLC27A4 or ACAA2 or ACSF3 or ACOT4 or ACOT1 or AMACR or LOC344967 | -
HMR_6470 | H2O + Oxygen + H+ + NAD+ + CoA + ATP + 13'-Carboxy-Gama-Tocopherol → NADH + Propanoyl Coenzyme A + AMP + Diphosphate + Hydrogen Peroxide + 11-Carboxy-Gamma-Chromanol + Hydroxide Ion | mitochondrion | 1.1.1.95 | - | -
HMR_6471: 3-Hydroxyacyl Coenzyme A Dehydrogenase | H2O + Oxygen + H+ + NAD+ + CoA + ATP + 11-Carboxy-Gamma-Chromanol → NADH + Acetyl Coenzyme A + AMP + Diphosphate + Hydrogen Peroxide + 9-Carboxy-Gamma-Chromanol + Hydroxide Ion | mitochondrion | 1.1.1.35, 1.3.3.6, 2.3.1.154, 2.3.1.16, 3.1.2.2, 4.2.1.17, 5.1.99.4, 6.2.1.- | ACAA1 or HSD17B10 or HADHA or ACOX3 or ACOT7 or ACOT8 or ACOT2 or ECHS1 or SLC27A1 or HSD17B4 or BAAT or HADHB or HADH or SLC27A2 or SLC27A3 or AASDH or ACOX1 or ACSF2 or SLC27A4 or ACAA2 or ACSF3 or ACOT4 or ACOT1 or AMACR or LOC344967 | -
HMR_6472: 3-Hydroxyacyl Coenzyme A Dehydrogenase | H2O + Oxygen + H+ + NAD+ + CoA + ATP + 9-Carboxy-Gamma-Chromanol → NADH + Propanoyl Coenzyme A + AMP + Diphosphate + Hydrogen Peroxide + 7-Carboxy-Gamma-Chromanol + Hydroxide Ion | mitochondrion | 1.1.1.35, 1.3.3.6, 2.3.1.154, 2.3.1.16, 3.1.2.2, 4.2.1.17, 5.1.99.4, 6.2.1.- | ACAA1 or HSD17B10 or HADHA or ACOX3 or ACOT7 or ACOT8 or ACOT2 or ECHS1 or SLC27A1 or HSD17B4 or BAAT or HADHB or HADH or SLC27A2 or SLC27A3 or AASDH or ACOX1 or ACSF2 or SLC27A4 or ACAA2 or ACSF3 or ACOT4 or ACOT1 or AMACR or LOC344967 | -
HMR_6473: 3-Hydroxyacyl Coenzyme A Dehydrogenase | H2O + Oxygen + H+ + NAD+ + CoA + ATP + 7-Carboxy-Gamma-Chromanol → NADH + Acetyl Coenzyme A + AMP + Diphosphate + Hydrogen Peroxide + 5-Carboxy-Gamma-Chromanol + Hydroxide Ion | mitochondrion | 1.1.1.35, 1.3.3.6, 2.3.1.154, 2.3.1.16, 3.1.2.2, 4.2.1.17, 5.1.99.4, 6.2.1.- | ACAA1 or HSD17B10 or HADHA or ACOX3 or ACOT7 or ACOT8 or ACOT2 or ECHS1 or SLC27A1 or HSD17B4 or BAAT or HADHB or HADH or SLC27A2 or SLC27A3 or AASDH or ACOX1 or ACSF2 or SLC27A4 or ACAA2 or ACSF3 or ACOT4 or ACOT1 or AMACR or LOC344967 | -
HMR_6482 | H2O + Oxygen + H+ + NAD+ + CoA + ATP + 13'-Carboxy-Alpha-Tocopherol → NADH + Propanoyl Coenzyme A + AMP + Diphosphate + Hydrogen Peroxide + 11-Carboxy-Alpha-Chromanol + Hydroxide Ion | mitochondrion | 1.1.1.79, 1.1.1.81 | - | -
HMR_6484: 3-Hydroxyacyl Coenzyme A Dehydrogenase | H2O + Oxygen + H+ + NAD+ + CoA + ATP + 11-Carboxy-Alpha-Chromanol → NADH + Acetyl Coenzyme A + AMP + Diphosphate + Hydrogen Peroxide + 9-Carboxy-Alpha-Chromanol + Hydroxide Ion | mitochondrion | 1.1.1.35, 1.3.3.6, 2.3.1.154, 2.3.1.16, 3.1.2.2, 4.2.1.17, 5.1.99.4, 6.2.1.- | ACAA1 or HSD17B10 or HADHA or ACOX3 or ACOT7 or ACOT8 or ACOT2 or ECHS1 or SLC27A1 or HSD17B4 or BAAT or HADHB or HADH or SLC27A2 or SLC27A3 or AASDH or ACOX1 or ACSF2 or SLC27A4 or ACAA2 or ACSF3 or ACOT4 or ACOT1 or AMACR or LOC344967 | -
HMR_6486: 3-Hydroxyacyl Coenzyme A Dehydrogenase | H2O + Oxygen + H+ + NAD+ + CoA + ATP + 9-Carboxy-Alpha-Chromanol → NADH + Propanoyl Coenzyme A + AMP + Diphosphate + Hydrogen Peroxide + 7-Carboxy-Alpha-Chromanol + Hydroxide Ion | mitochondrion | 1.1.1.35, 1.3.3.6, 2.3.1.154, 2.3.1.16, 3.1.2.2, 4.2.1.17, 5.1.99.4, 6.2.1.- | ACAA1 or HSD17B10 or HADHA or ACOX3 or ACOT7 or ACOT8 or ACOT2 or ECHS1 or SLC27A1 or HSD17B4 or BAAT or HADHB or HADH or SLC27A2 or SLC27A3 or AASDH or ACOX1 or ACSF2 or SLC27A4 or ACAA2 or ACSF3 or ACOT4 or ACOT1 or AMACR or LOC344967 | -
HMR_6488 | H2O + Oxygen + H+ + NAD+ + CoA + ATP + 7-Carboxy-Alpha-Chromanol → NADH + Acetyl Coenzyme A + AMP + Diphosphate + Hydrogen Peroxide + 5-Carboxy-Alpha-Chromanol + Hydroxide Ion | mitochondrion | 2.6.1.1 | - | -
HMR_6636: Carboxylesterase | H2O + Retinyl Ester → Retinol + Fatty Acid 11-Cis-Retinol | cytosol | 3.1.1.1, 3.1.1.3 | PNPLA4 or LIPE or PNPLA3 or LIPG or AADAC or DAGLA or RBP4 or CES5A or DAGLB or PNLIPRP2 or LIPC or CEL or CES3 or CES2 or PNLIP or PNPLA2 or LIPF or PNLIPRP1 or CES1 or PNLIPRP3 | -
HMR_6634 | Oxygen + NADPH + Retinol → H2O + H+ + NADP+ + 4-Oxoretinol | cytosol | 1.14.-.- | CYP26A1 | -
HMR_6653: Unspecific Monooxygenase | Oxygen + H+ + NADPH + All-Trans-Retinal → H2O + NADP+ + 4-Oh-9-Cis-Retinal | cytosol | 1.14.14.1 | CYP1A2 | 9647871
HMR_6655: Unspecific Monooxygenase | Oxygen + NADPH + 4-Oh-9-Cis-Retinal → H2O + H+ + NADP+ + 4-Oxo-9-Cis-Retinal | cytosol | 1.14.14.1 | CYP1A2 | -